Path2Models BMID000000140830: Carbon fixation in photosynthetic organisms
Organism: Ferroglobus placidus (strain DSM 10642 / AEDII12DO)
15 reactions and 23 genes.
The model assigns no subsystems; reactions are grouped by the KEGG pathway of their KEGG reaction, so a group may be only a fragment of its pathway. Arrows are two-way because the pipeline did not curate directions.

reaction | equation | compartment | EC | gene rule | PMID
MNXR2184_i: D-fructose-1,6-bisphosphate D-glyceraldehyde-3-phosphate-lyase (glycerone-phosphate-forming) | D-fructofuranose 1,6-bisphosphate(4-) <=> D-glyceraldehyde 3-phosphate + glycerone phosphate | intracellular | 4.1.2.13 | FERP_RS02995 or fbp or FERP_RS11260 or MetaCyc_GHX0_612_MONOMER or MetaCyc_GHX0_2298_MONOMER | -
MNXR5115_i: D-glyceraldehyde-3-phosphate aldose-ketose-isomerase | glycerone phosphate <=> D-glyceraldehyde 3-phosphate | intracellular | 5.3.1.1 | tpiA or MetaCyc_GHX0_2175_MONOMER | -
MNXR2549_i: D-glyceraldehyde-3-phosphate:NAD+ oxidoreductase (phosphorylating) | H(+) + NADH(2-) + 3-phosphonato-D-glyceroyl phosphate(4-) <=> D-glyceraldehyde 3-phosphate + NAD(+) + phosphate | intracellular | 1.2.1.12, 1.2.1.13, 1.2.1.59 | FERP_RS06470 | -
MNXR2550_i: D-glyceraldehyde-3-phosphate:NADP+ oxidoreductase (phosphorylating) | H(+) + 3-phosphonato-D-glyceroyl phosphate(4-) + NADPH <=> NADP(+) + D-glyceraldehyde 3-phosphate + phosphate | intracellular | 1.2.1.13, 1.2.1.59 | FERP_RS06470 or MetaCyc_GHX0_1325_MONOMER | -
MNXR3468_i: (S)-malate:NADP+ oxidoreductase | H(+) + oxaloacetate + NADPH <=> NADP(+) + (S)-malate | intracellular | 1.1.1.299, 1.1.1.82 | FERP_RS10055 | -
MNXR3464_i: (S)-malate:NAD+ oxidoreductase | H(+) + NADH(2-) + oxaloacetate <=> NAD(+) + (S)-malate | intracellular | 1.1.1.299, 1.1.1.37, 1.1.1.38 | FERP_RS10055 or MetaCyc_GHX0_2045_MONOMER | -
MNXR2186_i: Sedoheptulose 1,7-bisphosphate D-glyceraldehyde-3-phosphate-lyase | D-erythrose 4-phosphate(2-) + glycerone phosphate <=> sedoheptulose 1,7-bisphosphate(4-) | intracellular | 4.1.2.-, 4.1.2.13 | FERP_RS02995 or fbp or FERP_RS11260 | -
MNXR39683_i: D-Fructose-1,6-bisphosphate 1-phosphohydrolase | H2O + D-fructofuranose 1,6-bisphosphate(4-) <=> beta-D-fructofuranose 6-phosphate(2-) + phosphate | intracellular | 3.1.3.11 | fbp or MetaCyc_GHX0_137_MONOMER | -
MNXR4189_i: ATP:3-phospho-D-glycerate 1-phosphotransferase | 3-phosphonato-D-glyceroyl phosphate(4-) + ADP <=> 3-phospho-D-glycerate + ATP | intracellular | 2.7.2.3 | FERP_RS05615 or MetaCyc_GHX0_1148_MONOMER | -
MNXR4589_i: 3-phospho-D-glycerate carboxy-lyase (dimerizing; D-ribulose-1,5-bisphosphate-forming) | 2 H(+) + 2 3-phospho-D-glycerate <=> D-ribulose 1,5-bisphosphate(4-) + CO(2) + H2O | intracellular | 4.1.1.39 | rbcL or MetaCyc_GHX0_1536_MONOMER | -
MNXR4381_i: phosphate:oxaloacetate carboxy-lyase (adding phosphate;phosphoenolpyruvate-forming) | H(+) + oxaloacetate + phosphate <=> CO(2) + H2O + phosphoenolpyruvate | intracellular | 4.1.1.31 | ppcA | -
MNXR4383_i: ATP:oxaloacetate carboxy-lyase (transphosphorylating;phosphoenolpyruvate-forming) | CO(2) + ADP + phosphoenolpyruvate <=> ATP + oxaloacetate | intracellular | 4.1.1.49 | ppcA | -
MNXR32641_i: L-Aspartate:2-oxoglutarate aminotransferase | oxaloacetate + L-glutamate <=> 2-oxoglutarate + L-aspartate(1-) | intracellular | 2.6.1.1 | FERP_RS05975 or FERP_RS12225 | -
MNXR8268_i: ATP:D-ribulose-5-phosphate 1-phosphotransferase | H(+) + D-ribulose 1,5-bisphosphate(4-) + ADP <=> D-ribulose 5-phosphate(2-) + ATP | intracellular | 2.7.1.19 | FERP_RS08305 or MetaCyc_GHX0_1694_MONOMER | -
MNXR55894_i: D-ribose-5-phosphate aldose-ketose-isomerase | D-ribulose 5-phosphate(2-) <=> D-ribose 5-phosphate | intracellular | 5.3.1.20, 5.3.1.6 | rpiA or MetaCyc_GHX0_194_MONOMER | -

Genes: FERP_RS02995, fbp, FERP_RS11260, MetaCyc_GHX0_612_MONOMER, MetaCyc_GHX0_2298_MONOMER, tpiA, MetaCyc_GHX0_2175_MONOMER, MetaCyc_GHX0_137_MONOMER, FERP_RS05615, MetaCyc_GHX0_1148_MONOMER, FERP_RS06470, MetaCyc_GHX0_1325_MONOMER, FERP_RS10055, MetaCyc_GHX0_2045_MONOMER, rpiA, MetaCyc_GHX0_194_MONOMER, FERP_RS05975, FERP_RS12225, ppcA, rbcL, MetaCyc_GHX0_1536_MONOMER, FERP_RS08305, MetaCyc_GHX0_1694_MONOMER